# Cardiolipin Biosynthesis CL(14:0/10:0(3-OH)/14:0/10:0(3-OH)) (SMP0668868)

Organism: Escherichia coli (strain ATCC 8739 / DSM 1576 / Crooks)
Category: Metabolite Pathway / Metabolic

## Description
Phospholipids are membrane components in E. coli. The major phospholipids of E. coli are phosphatidylethanolamine, phosphatidylglycerol, and cardiolipin. All phospholipids contain sn-glycerol-3-phosphate esterified with fatty acids at the sn-1 and sn-2 positions. The reaction starts from a glycerone phosphate (dihydroxyacetone phosphate) produced in glycolysis. The glycerone phosphate is transformed into an sn-glycerol 3-phosphate (glycerol 3 phosphate) by NADPH-driven glycerol-3-phosphate dehydrogenase. sn-Glycerol 3-phosphate is transformed to a 1-acyl-sn-glycerol 3-phosphate (lysophosphatidic acid). This can be achieved by an sn-glycerol-3-phosphate acyltransferase that interacts either with a long-chain acyl-CoA or with an acyl-[acp]. The 1-acyl-sn-glycerol 3-phosphate is transformed into a 1,2-diacyl-sn-glycerol 3-phosphate (phosphatidic acid) through a 1-acylglycerol-3-phosphate O-acyltransferase. This compound is then converted into a CPD-diacylglycerol through a CTP phosphatidate cytididyltransferase. CPD-diacylglycerol can be transformed either into an L-1-phosphatidylserine or an L-1-phosphatidylglycerol-phosphate through a phosphatidylserine synthase or a phosphatidylglycerophosphate synthase, respectively. The L-1-phosphatidylserine transforms into L-1-phosphatidylethanolamine through a phosphatidylserine decarboxylase. On the other hand, L-1-phosphatidylglycerol-phosphate gets transformed into an L-1-phosphatidyl-glycerol through a phosphatidylglycerophosphatase. These 2 products combine to produce a cardiolipin and an ethanolamine. The L-1 phosphatidyl-glycerol can also interact with cardiolipin synthase resulting in a glycerol and a cardiolipin.

## References
PMID 8041620, PMID 9278503, PMID 16738553, PMID 10074094, PMID 6251087, PMID 6997313, PMID 1557036, PMID 2995358, PMID 2002065, PMID 9205837, PMID 3042771, PMID 7610040, PMID 3003065, PMID 8195097, PMID 9097040, PMID 2846511, PMID 8940025